Oxidative Phosphorylation in Achromobacter xylosoxidans
Subsystem of Achromobacter xylosoxidans JMCD_G1433 (cristalzucsd/Achromobacter_xylosoxidans), a genome-scale metabolic model of Achromobacter xylosoxidans. It holds 30 reactions and 74 genes.
The model file names no subsystems; reactions are grouped by the subsystem or pathway that their identifiers have in BiGG, VMH, KEGG or MetaCyc, so a group may be only a fragment of its pathway.

- Glycerol 3-phosphate + Ubiquinone-8 -> Dihydroxyacetone phosphate + Ubiquinol-8 in the cytoplasm. Glycerol-3-phosphate dehydrogenase (ubiquinone-8), encoded by fig|222.467.peg.472 or fig|222.467.peg.1949. Rhea 28753, 28752; MetaNetX MNXR99880.
- H+ + Oxidized thioredoxin + NADPH -> NADP+ + Reduced thioredoxin in the cytoplasm. Thioredoxin reductase (NADPH) (EC 1.8.1.9, 1.6.4.5), encoded by fig|222.467.peg.5300 or fig|222.467.peg.6229 or fig|222.467.peg.495 or fig|222.467.peg.540. KEGG R02016; MetaNetX MNXR104766.
- 5 H+ + 3 NADH + Nitrite -> 3 NAD+ + Ammonium + 2 H2O in the cytoplasm. Nitrite Reductase (NADH) (EC 1.7.1.4, 1.7.1.15), encoded by fig|222.467.peg.3575 and fig|222.467.peg.3576. Rhea 24629, 24628; KEGG R00787; MetaNetX MNXR102062.
- H+ + Ubiquinone-8 + NADH -> NAD+ + Ubiquinol-8 in the cytoplasm. NADH dehydrogenase (ubiquinone-8 ), encoded by fig|222.467.peg.3764 or (fig|222.467.peg.6444 and fig|222.467.peg.6445 and fig|222.467.peg.6446 and fig|222.467.peg.6447 and fig|222.467.peg.6448 and fig|222.467.peg.6449 and fig|222.467.peg.6450 and fig|222.467.peg.6451 and fig|222.467.peg.6452 and fig|222.467.peg.6454 and fig|222.467.peg.6455 and fig|222.467.peg.6456 and fig|222.467.peg.6457). Rhea 29109, 29107; MetaNetX MNXR101872.
- 2 H+ [periplasm] + NADP+ [cytoplasm] + NADH [cytoplasm] -> 2 H+ [cytoplasm] + NAD+ [cytoplasm] + NADPH [cytoplasm]. NAD(P) transhydrogenase (periplasm) (EC 1.6.1.1), encoded by fig|222.467.peg.6988 and fig|222.467.peg.6990. MetaNetX MNXR104805.
- 4 H+ [periplasm] + ADP [cytoplasm] + Phosphate [cytoplasm] <-> 3 H+ [cytoplasm] + ATP [cytoplasm] + H2O [cytoplasm]. ATP synthase (four protons for one ATP) (periplasm) (EC 3.6.3.14), encoded by fig|222.467.peg.5316 and fig|222.467.peg.5316 and fig|222.467.peg.5316 and fig|222.467.peg.5319 and fig|222.467.peg.5321 and fig|222.467.peg.5321 and (fig|222.467.peg.5323 or fig|222.467.peg.5323) and fig|222.467.peg.5325. MetaNetX MNXR96136.
- H2O [periplasm] + D-Glucose [periplasm] + Ubiquinone-8 [cytoplasm] -> H+ [periplasm] + D-Gluconate [periplasm] + Ubiquinol-8 [cytoplasm]. Glucose dehydrogenase (ubiquinone-8 as acceptor) (periplasm), encoded by fig|222.467.peg.721. MetaNetX MNXR100177.
- 2 H+ [cytoplasm] + 0.5 O2 [cytoplasm] + Ubiquinol-8 [cytoplasm] -> 2 H+ [periplasm] + H2O [cytoplasm] + Ubiquinone-8 [cytoplasm]. Cytochrome oxidase bd (ubiquinol-8: 2 protons) (periplasm), encoded by (fig|222.467.peg.6109 or fig|222.467.peg.3940 or fig|222.467.peg.4422) and (fig|222.467.peg.6110 or fig|222.467.peg.3941 or fig|222.467.peg.4421) and fig|222.467.peg.4420. MetaNetX MNXR97031.
- Ubiquinone-8 + L-Lactate -> Ubiquinol-8 + Pyruvate in the cytoplasm. L-Lactate dehydrogenase (ubiquinone) (EC 1.1.2.3), encoded by fig|222.467.peg.4853 or fig|222.467.peg.27 or fig|222.467.peg.736 or fig|222.467.peg.1644 or fig|222.467.peg.4210 or fig|222.467.peg.4453. MetaNetX MNXR101273.
- H2O + Ubiquinone-8 + Pyruvate -> Acetate + Ubiquinol-8 + CO2 in the cytoplasm. Pyruvate oxidase, encoded by fig|222.467.peg.3619. Rhea 29168, 29170; MetaNetX MNXR103067.
- H+ + Ubiquinone-8 + NADPH -> Ubiquinol-8 + NADP+ in the cytoplasm. NADPH Quinone Reductase (Ubiquinone-8), encoded by fig|222.467.peg.6455 or fig|222.467.peg.516 or fig|222.467.peg.6457 or fig|222.467.peg.6456. Rhea 29114, 29112; MetaNetX MNXR101891.
- ATP + Diphosphate -> Inorganic triphosphate + ADP in the cytoplasm. Polyphosphate kinase, encoded by fig|222.467.peg.3111.
- Phosphate + ATP -> ADP + Diphosphate in the cytoplasm. Polyphosphate kinase, encoded by fig|222.467.peg.3111.
- Ubiquinone-8 + D-Lactate -> Ubiquinol-8 + Pyruvate in the cytoplasm. D-lactate dehydrogenase, encoded by fig|222.467.peg.3849. Rhea 29081, 29080; MetaNetX MNXR101039.
- 2 O2 + Ubiquinol-8 -> 2 H+ + 2 Superoxide anion + Ubiquinone-8 in the cytoplasm. Quinol monooxygenase (Ubiquinol-8), no gene assigned. Rhea 29176, 29178; MetaNetX MNXR103392.
- 2 H+ [cytoplasm] + Ubiquinone-8 [cytoplasm] + Hydrogen [cytoplasm] -> 2 H+ [periplasm] + Ubiquinol-8 [cytoplasm]. Hydrogenase (ubiquinone-8: 2 protons) (periplasm), encoded by fig|222.467.peg.6444 or fig|222.467.peg.6444. Rhea 29062, 29061; MetaNetX MNXR100753.
- 4 H+ [cytoplasm] + 0.5 O2 [cytoplasm] + Ubiquinol-8 [cytoplasm] -> 4 H+ [periplasm] + H2O [cytoplasm] + Ubiquinone-8 [cytoplasm]. Cytochrome oxidase bo3 (ubiquinol-8: 4 protons) (periplasm), encoded by (fig|222.467.peg.3457 or fig|222.467.peg.3546) and (fig|222.467.peg.3454 or fig|222.467.peg.3455 or fig|222.467.peg.3545) and (fig|222.467.peg.3459 or fig|222.467.peg.3547) and (fig|222.467.peg.3549 or fig|222.467.peg.3460). MetaNetX MNXR97036.
- 4 H+ [cytoplasm] + Ubiquinone-8 [cytoplasm] + NADH [cytoplasm] -> 3 H+ [periplasm] + NAD+ [cytoplasm] + Ubiquinol-8 [cytoplasm]. NADH dehydrogenase (ubiquinone-8 & 3 protons) (periplasm) (EC 1.6.5.3), encoded by fig|222.467.peg.6599. MetaNetX MNXR101864.
- Crotonobetaine + ATP + CoA -> ADP + Phosphate + Crotonobetainyl-CoA in the cytoplasm. Crotonobetaine-CoA Ligase, encoded by fig|222.467.peg.1018. Rhea 30081, 30079; MetaNetX MNXR96937.
- L-Carnitinyl-CoA <-> H2O + Crotonobetainyl-CoA in the cytoplasm. Carnityl-CoA dehydratse (EC 4.2.1.149), encoded by fig|222.467.peg.5958. Rhea 28339, 28341; KEGG R10675; MetaNetX MNXR96900.
- ATP + D-Carnitine + CoA -> ADP + Phosphate + D-carnitinyl-CoA in the cytoplasm. D-Carnitine-CoA Ligase, encoded by fig|222.467.peg.1018. Rhea 30544, 30543; MetaNetX MNXR96901.
- L-Carnitinyl-CoA <-> D-carnitinyl-CoA in the cytoplasm. Carnitine-CoA racemase (EC 5.1.1), encoded by fig|222.467.peg.5958. Rhea 30541, 30542; MetaNetX MNXR96896.
- ATP + L-Carnitine + CoA -> ADP + Phosphate + L-Carnitinyl-CoA in the cytoplasm. Carnitine-CoA Ligase, encoded by fig|222.467.peg.1018. MetaNetX MNXR96895.
- 2 H+ [cytoplasm] + Formate [periplasm] + Ubiquinone-8 [cytoplasm] -> H+ [periplasm] + Ubiquinol-8 [cytoplasm] + CO2 [periplasm]. Formate dehydrogenase (quinone-8) (periplasm), encoded by fig|222.467.peg.5260 and (fig|222.467.peg.5261 or fig|222.467.peg.5261) and fig|222.467.peg.5262. Rhea 29077, 29075; MetaNetX MNXR99478.
- Ubiquinone-8 + Succinate -> Ubiquinol-8 + Fumarate in the cytoplasm. Succinate dehydrogenase (irreversible), encoded by fig|222.467.peg.6653 and fig|222.467.peg.6654 and fig|222.467.peg.6651 and fig|222.467.peg.6652 and fig|222.467.peg.6655 and fig|222.467.peg.4287. Rhea 29190, 29189; MetaNetX MNXR99641.
- Glycerol 3-phosphate + 2-Demethylmenaquinone 8 -> Dihydroxyacetone phosphate + 2-Demethylmenaquinol 8 in the cytoplasm. Glycerol-3-phosphate dehydrogenase (demethylmenaquinone-8) (EC 1.1.99.5), encoded by fig|222.467.peg.4407. MetaNetX MNXR99882.
- 2-Demethylmenaquinol 8 + Dimethyl sulfoxide -> 2-Demethylmenaquinone 8 + H2O + Dimethyl sulfide in the cytoplasm. Dimethyl sulfoxide reductase (Demethylmenaquinol 8), encoded by fig|222.467.peg.59 and fig|222.467.peg.60 and fig|222.467.peg.61. Rhea 30589, 30587; MetaNetX MNXR97531.
- 2 H+ [cytoplasm] + 2-Demethylmenaquinone 8 [cytoplasm] + Hydrogen [cytoplasm] -> 2 H+ [periplasm] + 2-Demethylmenaquinol 8 [cytoplasm]. Hydrogenase (Demethylmenaquinone-8: 2 protons) (periplasm) (EC 1.18.99.1), encoded by fig|222.467.peg.59. MetaNetX MNXR100755.
- H+ [periplasm] + Trimethylamine N-oxide [periplasm] + 2-Demethylmenaquinol 8 [cytoplasm] -> H2O [periplasm] + Trimethylamine [periplasm] + 2-Demethylmenaquinone 8 [cytoplasm]. Trimethylamine N-oxide reductase (demethylmenaquinol 8) (periplasm), encoded by fig|222.467.peg.57 and fig|222.467.peg.56. MetaNetX MNXR104881.
- Dimethyl sulfoxide [periplasm] + 2-Demethylmenaquinol 8 [cytoplasm] -> H2O [periplasm] + Dimethyl sulfide [periplasm] + 2-Demethylmenaquinone 8 [cytoplasm]. Dimethyl sulfoxide reductase (Demethylmenaquinol 8) (periplasm), encoded by fig|222.467.peg.56 and fig|222.467.peg.57. MetaNetX MNXR97532.